One subsystem of P1_B12 (Mvgnu/glyclact), a genome-scale metabolic model of an organism or community that the file does not name: 15 reactions and 21 genes.
The model file names no subsystems; reactions are grouped by the subsystem or pathway that their identifiers have in BiGG, VMH, KEGG or MetaCyc, so a group may be only a fragment of its pathway.

1. Murein polymerizing transglycosylase
   2 Undecaprenyl-diphospho-N-acetylmuramoyl-(N-acetylglucosamine)-L-ala-D-glu-meso-2,6-diaminopimeloyl-D-ala-D-ala [cytosol] -> 2 H+ [cytosol] + Two linked disacharide pentapeptide murein units (uncrosslinked, middle of chain) [periplasm] + 2 Undecaprenyl diphosphate [cytosol]
   Genes: BKBDPBAP_01034 or BKBDPBAP_01103 or BKBDPBAP_03293 or BKBDPBAP_03649 or (BKBDPBAP_00355 and BKBDPBAP_01103) or (BKBDPBAP_00355 and BKBDPBAP_03293) or (BKBDPBAP_00355 and BKBDPBAP_03649) or (BKBDPBAP_00355 and BKBDPBAP_00489 and BKBDPBAP_03234) or (BKBDPBAP_00355 and BKBDPBAP_01103 and BKBDPBAP_03234) or (BKBDPBAP_00355 and BKBDPBAP_03234 and BKBDPBAP_03293) or (BKBDPBAP_00355 and BKBDPBAP_03234 and BKBDPBAP_03649)

2. Murein crosslinking transpeptidase 1A:(A2pm->D-ala) (periplasm)
   Two linked disacharide pentapeptide murein units (uncrosslinked, middle of chain) -> D-Alanine + Two disacharide linked murein units, pentapeptide crosslinked tetrapeptide (A2pm->D-ala) (middle of chain)  (periplasm)
   Genes: BKBDPBAP_01035 or BKBDPBAP_01103 or BKBDPBAP_02723 or BKBDPBAP_02806 or BKBDPBAP_03229 or BKBDPBAP_03293 or (BKBDPBAP_01035 and BKBDPBAP_01103 and BKBDPBAP_03229) or (BKBDPBAP_01035 and BKBDPBAP_03229 and BKBDPBAP_03293)

3. Murein D,D-carboxypeptidase (murein5px4p) (periplasm), EC 3.4.16.4
   H2O + Two disacharide linked murein units, pentapeptide crosslinked tetrapeptide (A2pm->D-ala) (middle of chain) -> D-Alanine + Two disacharide linked murein units, tetrapeptide corsslinked tetrapeptide (A2pm->D-ala) (middle of chain)  (periplasm)
   Genes: BKBDPBAP_00464 or BKBDPBAP_00754 or BKBDPBAP_01032 or BKBDPBAP_01685 or BKBDPBAP_02561

4. Murein L,D-carboxypeptidase (murein5px4p) (periplasm), EC 3.4.17.13
   H2O + Two disacharide linked murein units, pentapeptide crosslinked tetrapeptide (A2pm->D-ala) (middle of chain) -> D-Alanyl-D-alanine + Two disacharide linked murein units, tripeptide crosslinked tetrapeptide (A2pm->D-ala) (middle of chain)  (periplasm)
   Genes: BKBDPBAP_00003 or BKBDPBAP_00293 or BKBDPBAP_01666 or BKBDPBAP_01801 or BKBDPBAP_02610

5. Murein crosslinking transpeptidase 1B:(A2pm->A2pm) (periplasm)
   Two linked disacharide pentapeptide murein units (uncrosslinked, middle of chain) -> D-Alanyl-D-alanine + Two disacharide linked murein units, pentapeptide corsslinked tripeptide (A2pm->A2pm) (middle of chain)  (periplasm)
   Genes: BKBDPBAP_00003 or BKBDPBAP_01103 or BKBDPBAP_01801 or BKBDPBAP_03293

6. Murein L,D-carboxypeptidase (murein5px3p) (periplasm), EC 3.4.17.13
   H2O + Two disacharide linked murein units, pentapeptide corsslinked tripeptide (A2pm->A2pm) (middle of chain) -> D-Alanyl-D-alanine + Two disacharide linked murein units, tripeptide crosslinked tripeptide (A2pm->A2pm) (middle of chain)  (periplasm)
   Genes: BKBDPBAP_00003 or BKBDPBAP_00293 or BKBDPBAP_01666 or BKBDPBAP_01801 or BKBDPBAP_02610

7. Murein D,D-carboxypeptidase (murein5p5p) (periplasm), EC 3.4.16.4
   H2O + Two linked disacharide pentapeptide murein units (uncrosslinked, middle of chain) -> D-Alanine + Two linked disacharide pentapeptide and tetrapeptide murein units (uncrosslinked, middle of chain)  (periplasm)
   Genes: BKBDPBAP_00464 or BKBDPBAP_00754 or BKBDPBAP_01032 or BKBDPBAP_01685 or BKBDPBAP_02561

8. Murein D,D-carboxypeptidase (murein5p4p) (periplasm), EC 3.4.16.4
   H2O + Two linked disacharide pentapeptide and tetrapeptide murein units (uncrosslinked, middle of chain) -> D-Alanine + Two linked disacharide tetrapeptide murein units (uncrosslinked, middle of chain)  (periplasm)
   Genes: BKBDPBAP_00464 or BKBDPBAP_00754 or BKBDPBAP_01032 or BKBDPBAP_01685 or BKBDPBAP_02561

9. Murein L,D-carboxypeptidase (murein4p4p) (periplasm), EC 3.4.17.13
   H2O + Two linked disacharide tetrapeptide murein units (uncrosslinked, middle of chain) -> D-Alanine + Two linked disacharide tetrapeptide and tripeptide murein units (uncrosslinked, middle of chain)  (periplasm)
   Genes: BKBDPBAP_00003 or BKBDPBAP_00293 or BKBDPBAP_01666 or BKBDPBAP_01801 or BKBDPBAP_02610

10. Murein L,D-carboxypeptidase (murein4p3p) (periplasm), EC 3.4.17.13
   H2O + Two linked disacharide tetrapeptide and tripeptide murein units (uncrosslinked, middle of chain) -> D-Alanine + Two linked disacharide tripeptide murein units (uncrosslinked, middle of chain)  (periplasm)
   Genes: BKBDPBAP_00003 or BKBDPBAP_00293 or BKBDPBAP_01666 or BKBDPBAP_01801 or BKBDPBAP_02610

11. Murein L,D-carboxypeptidase (murein5p5p) (periplasm), EC 3.4.17.13
   H2O + Two linked disacharide pentapeptide murein units (uncrosslinked, middle of chain) -> D-Alanyl-D-alanine + Two linked disacharide pentapeptide and tripeptide murein units (uncrosslinked, middle of chain)  (periplasm)
   Genes: BKBDPBAP_00003 or BKBDPBAP_00293 or BKBDPBAP_01666 or BKBDPBAP_01801 or BKBDPBAP_02610

12. Murein D,D-carboxypeptidase (murein5p3p) (periplasm), EC 3.4.16.4
   H2O + Two linked disacharide pentapeptide and tripeptide murein units (uncrosslinked, middle of chain) -> D-Alanine + Two linked disacharide tetrapeptide and tripeptide murein units (uncrosslinked, middle of chain)  (periplasm)
   Genes: BKBDPBAP_00464 or BKBDPBAP_00754 or BKBDPBAP_01032 or BKBDPBAP_01685 or BKBDPBAP_02561

13. Murein polymerizing transglycosylase 2 (three linked units)
   Two linked disacharide pentapeptide murein units (uncrosslinked, middle of chain) [periplasm] + Undecaprenyl-diphospho-N-acetylmuramoyl-(N-acetylglucosamine)-L-ala-D-glu-meso-2,6-diaminopimeloyl-D-ala-D-ala [cytosol] -> H+ [cytosol] + Three linked disacharide pentapeptide murein units (uncrosslinked, middle of chain) [periplasm] + Undecaprenyl diphosphate [cytosol]
   Genes: BKBDPBAP_01034 or BKBDPBAP_01103 or BKBDPBAP_03293 or BKBDPBAP_03649 or (BKBDPBAP_00355 and BKBDPBAP_01103) or (BKBDPBAP_00355 and BKBDPBAP_03293) or (BKBDPBAP_00355 and BKBDPBAP_03649) or (BKBDPBAP_00355 and BKBDPBAP_00489 and BKBDPBAP_03234) or (BKBDPBAP_00355 and BKBDPBAP_01103 and BKBDPBAP_03234) or (BKBDPBAP_00355 and BKBDPBAP_03234 and BKBDPBAP_03293) or (BKBDPBAP_00355 and BKBDPBAP_03234 and BKBDPBAP_03649)

14. Murein crosslinking transpeptidase 1A:(A2pm->D-ala) (periplasm)
   Three linked disacharide pentapeptide murein units (uncrosslinked, middle of chain) -> 2 D-Alanine + Three disacharide linked murein units (pentapeptide crosslinked tetrapeptide (A2pm->D-ala) tetrapeptide corsslinked tetrapeptide (A2pm->D-ala)) (middle of chain)  (periplasm)
   Genes: BKBDPBAP_01035 or BKBDPBAP_01103 or BKBDPBAP_02723 or BKBDPBAP_02806 or BKBDPBAP_03229 or BKBDPBAP_03293 or (BKBDPBAP_01035 and BKBDPBAP_01103 and BKBDPBAP_03229) or (BKBDPBAP_01035 and BKBDPBAP_03229 and BKBDPBAP_03293)

15. Murein D,D-carboxypeptidase (murein5px4px4p) (periplasm), EC 3.4.16.4
   H2O + Three disacharide linked murein units (pentapeptide crosslinked tetrapeptide (A2pm->D-ala) tetrapeptide corsslinked tetrapeptide (A2pm->D-ala)) (middle of chain) -> D-Alanine + Three disacharide linked murein units (tetrapeptide crosslinked tetrapeptide (A2pm->D-ala) & tetrapeptide corsslinked tetrapeptide (A2pm->D-ala)) (middle of chain)  (periplasm)
   Genes: BKBDPBAP_00464 or BKBDPBAP_00754 or BKBDPBAP_01032 or BKBDPBAP_01685 or BKBDPBAP_02561

Genes: BKBDPBAP_01035, BKBDPBAP_01103, BKBDPBAP_02723, BKBDPBAP_02806, BKBDPBAP_03229, BKBDPBAP_03293, BKBDPBAP_00003, BKBDPBAP_01801, BKBDPBAP_00464, BKBDPBAP_00754, BKBDPBAP_01032, BKBDPBAP_01685, BKBDPBAP_02561, BKBDPBAP_00293, BKBDPBAP_01666, BKBDPBAP_02610, BKBDPBAP_01034, BKBDPBAP_03649, BKBDPBAP_00355, BKBDPBAP_00489, BKBDPBAP_03234

Subsystem: Murein Biosynthesis